One subsystem of 1017.4 (emmamglass/PATHGENN), a genome-scale metabolic model of Capnocytophaga gingivalis: 10 reactions and 7 genes.
The model file names no subsystems; reactions are grouped by the subsystem or pathway that their identifiers have in BiGG, VMH, KEGG or MetaCyc, so a group may be only a fragment of its pathway.
The model names genes by KEGG entries, such as piv:NCTC13079_00754. These are probably homologs, not this organism's own genes.

- 1-Hydroxy-2-methyl-2-butenyl 4-diphosphate + NADH + H+ => DMAPP + H2O + NAD in the cytosol. (E)-4-hydroxy-3-methylbut-2-en-1-yl diphosphate reductase (EC 1.17.1.2), encoded by piv:NCTC13079_00754.
- Isopentenyldiphosphate <=> DMAPP in the cytosol. Isopentenylpyrophosphate Isomerase (EC 5.3.3.2), encoded by cgh:CGC50_04345.
- Isopentenyldiphosphate + DMAPP => PPi + H+ + Geranyldiphosphate in the cytosol. (2E,6E)-farnesyl diphosphate synthetase (EC 2.5.1.1), encoded by cgh:CGC50_03005.
- Geranyldiphosphate + Isopentenyldiphosphate => PPi + H+ + Farnesyldiphosphate in the cytosol. (2E,6E)-farnesyl diphosphate synthase (EC 2.5.1.10), encoded by cgh:CGC50_03005.
- 5 Isopentenyldiphosphate + Farnesyldiphosphate => 5 PPi + Farnesylfarnesylgeraniol + 5 H+ in the cytosol. (2E,6E)-Farnesyl-Diphosphate:Isopentenyl-Diphosphate Farnesyltranstransferase (Adding 5 Isopentenyl Units) (EC 2.5.1.90), encoded by cgh:CGC50_04585.
- Isopentenyldiphosphate + Farnesyldiphosphate => PPi + H+ + Geranylgeranyl diphosphate in the cytosol. Trans,Trans-Farnesyl-Diphosphate:Isopentenyl-Diphosphate Farnesyltranstransferase (EC 2.5.1.29), encoded by cgh:CGC50_03005.
- NADPH + H+ + 1-Hydroxy-2-methyl-2-butenyl 4-diphosphate => H2O + NADP + Isopentenyldiphosphate in the cytosol. (E)-4-hydroxy-3-methylbut-2-en-1-yl diphosphate reductase (EC 1.17.1.2), encoded by piv:NCTC13079_00754.
- trans,trans,cis-Geranylgeranyl diphosphate + 7 Isopentenyldiphosphate => 7 PPi + 7 H+ + Bactoprenyl diphosphate in the cytosol. Di-Trans,Poly-Cis-Decaprenyl-Diphosphate:Isopentenyl-Diphosphate (EC 2.5.1.31), encoded by cgh:CGC50_04895.
- 5-diphosphomevalonate + ATP => Isopentenyldiphosphate + ADP + Phosphate + CO2 in the cytosol. Atp:(R)-5-Diphosphomevalonate Carboxy-Lyase (Adding Atp; Isopentenyl-Diphosphate-Forming) (EC 4.1.1.33), encoded by cgh:CGC50_05820.
- Mevalonic acid + 2 NAD + CoA <=> 2 NADH + 2 H+ + HMG-CoA in the cytosol. Hydroxymethylglutaryl-Coa Reductase (EC 1.1.1.88), encoded by cgh:CGC50_01345.

Subsystem: Terpenoid backbone biosynthesis